Biomass and maintenance functions in Mycobacterium tuberculosis
Subsystem of Mycobacterium tuberculosis-GEM_v2.0 (guisantagui/thesisRepo), a genome-scale metabolic model of Mycobacterium tuberculosis. It holds 4 reactions.

1. ATP maintenance requirement, EC 3.6.1.5, 3.6.3.34, 3.6.3.20, 3.6.3.53, 3.6.3.8, 3.6.3.32, 3.6.4.12, 3.6.3.48, 3.6.3.40, 3.6.3.9, 3.6.3.23, 3.6.3.22, 3.6.3.54, 3.6.3.1
   H2O H2O + ATP C10H12N5O13P3 => H+ + ADP C10H12N5O10P2 + Phosphate  (cytoplasm)

2. BiomassGrowth_sMtb
   57 H2O H2O + 0.0152 Nicotinamide adenine dinucleotide + 0.1148 L-Arginine + 57.03 ATP C10H12N5O13P3 + 0.0886 L-Aspartate + 0.0351 L-Asparagine + 0.1384 L-Glutamine + 0.0155 L-Cysteine + 0.0136 Nicotinamide adenine dinucleotide phosphate + 0.0132 Coenzyme A + 0.0008 UTP C9H11N2O15P3 + 0.0184 Glycerol + 0.4661 D-Glucose + 0.0343 D-Mannose + 0.0308 L-Tyrosine + 0.0008 UDP-N-acetylmuramate + 0.0388 Decaprenylphosphoryl-beta-D-arabinofuranose + 0.2184 D-Alanine + 0.001 DTTP C10H13N2O14P3 + 0.0429 L-Proline + 0.0129 Flavin adenine dinucleotide oxidized + 0.0008 Oxidized ferredoxin + 0.0008 Reduced ferredoxin + 0.0118 Menaquinone 8 + 0.0168 GTP C10H12N5O14P3 + 0.0008 Fe2+ mitochondria + 0.0347 S-Adenosyl-L-methionine + 0.0222 FMN C17H19N4O9P + 0.0168 CTP C9H12N3O14P3 + 0.0511 Siroheme C42H36FeN4O16 + 0.0008 Thiamine diphosphate + 0.0285 L-Methionine + 0.1752 Molybdopterin + 0.158 Heme O C49H56FeN4O5 + 0.0008 Heme A C49H55FeN4O6 + 0.1625 O-Acetyl-L-serine + 0.0924 L-Serine + 0.0892 5,6,7,8-Tetrahydrofolate + 0.0917 L-Threonine + 0.0713 Triacylglycerol + 0.0035 Phosphatidylethanolamine (dihexadecanoyl, n-C16:0) + 0.024 GDP-D-mannose + 0.0014 Acyl phosphatidylinositol mannoside di-mannose (tuberculosis) + 0.0024 Acyl phosphatidylinositol mannoside tri-mannose (tuberculosis) + 0.0024 Acyl phosphatidylinositol mannoside tetra-mannose (tuberculosis) + 0.0024 Acyl phosphatidylinositol mannoside (tuberculosis) + 0.0024 Di-acyl phosphatidylinositol mannoside di-mannose (tuberculosis) + 0.0001 Glycine + 0.0008 GDP-L-fucose + 0.0091 Cardiolipin (dihexadecanoyl, dimethylstearoyl) + 0.0008 L-Histidine + 0.0317 L-Lysine + 0.003 Hydroxyphthioceranoyl-CoA + 0.0008 PENTA-METHYL-TRICONTANOYL-COA + 0.0256 Tri-methyl hexacosanoate + 0.0003 Hexa-methyl octacosanoate + 0.0088 Tetra-methyl octacosanoate + 0.0397 Carboxymycobactin T (R=8 carbon, final carbon is carboxyl group) + 0.0001 Phthiocerol dimycocerosate A (Mtb) + 0.0002 Fucose rhamnose rhamnose phenol phthiocerol dimycocerosate (Mtb) + 0.0004 Phenol phthiocerol dimycocerosate (Mtb) + 0.0183 Alpha,alpha'-Trehalose 6-phosphate + 0.0003 Mycobactin with malonyl group + 0.0295 Alpha,alpha-Trehalose 6-mycolate + 0.0218 D-Mannosyl-1-phosphoundecaprenol + 0.0295 C78-alpha-mycolate-PP + 0.0194 DGTP C10H12N5O13P3 + 0.0194 DCTP C9H12N3O13P3 + 0.0102 DATP C10H12N5O12P3 + 0.1373 Glycine betaine + 0.0001 L-Phenylalanine + 0.0035 L-Tryptophan + 0.0102 Iron (Fe3+) + 0.0008 D-Ribose + 0.0017 Peptidoglycan subunit (for Mycobacterium tuberculosis) 1 + 0.0008 Rhamnose rhamnose phenol phthiocerol dimycocerosate (Mtb) + 0.0036 Guanosine 3'-diphosphate 5'-triphosphate + 0.0131 Mycothiol (reduced) + 0.0003 Iron(III) chelated carboxymycobactin T (R=8 carbon, final carbon is carboxyl group) + 0.2352 1,4-alpha-D-glucan + 0.2352 Glycogen C6H10O5 + 0.0008 Sulfonated tetra-acyl trehalose + 0.0642 L-Isoleucine + 0.1483 L-Leucine => 57 ADP C10H12N5O10P2 + 57 Phosphate + 0.0347 S-Adenosyl-L-homocysteine  (cytoplasm)

3. BIOMASS__2
   0.090007 L-Glutamate + 60 H2O H2O + 0.0152 Nicotinamide adenine dinucleotide + 0.40596 L-Alanine + 0.12042 L-Arginine + 60 ATP C10H12N5O13P3 + 0.12031 L-Aspartate + 0.047699 L-Asparagine + 0.05812 L-Glutamine + 0.022 L-Cysteine + 0.0136 Nicotinamide adenine dinucleotide phosphate + 0.0132 Coenzyme A + 0.23018 N-Acetyl-D-glucosamine 1-phosphate + 0.0088 UTP C9H11N2O15P3 + 0.0184 Glycerol + 0.16315 D-Glucose + 0.095065 D-Mannose + 0.00797 Trehalose + 0.031756 L-Tyrosine + 0.002793 UDP-N-acetylmuramate + 0.0102 DTTP C10H13N2O14P3 + 0.001403 Phosphatidylinositol mannoside tetra-mannose (tuberculosis) + 0.000731 Arabinan-arabinofuranose-galactofuranosyl(30)-rhamanosyl-N-acetylglucosamyl-undecaprenyl diphosphate (M tb) + 0.13803 L-Proline + 0.0129 Flavin adenine dinucleotide oxidized + 0.0008 Oxidized ferredoxin + 0.0008 Reduced ferredoxin + 0.0118 Menaquinol 8 + 0.0168 GTP C10H12N5O14P3 + 0.0008 Fe2+ mitochondria + 0.24365 GMP C10H12N5O8P + 0.0347 S-Adenosyl-L-methionine + 0.0222 FMN C17H19N4O9P + 0.0168 CTP C9H12N3O14P3 + 0.0008 Siroheme C42H36FeN4O16 + 0.0008 Thiamine diphosphate + 0.034889 L-Methionine + 0.0008 Heme O C49H56FeN4O5 + 0.0008 Heme A C49H55FeN4O6 + 0.2326 L-Serine + 0.0008 5,6,7,8-Tetrahydrofolate + 0.13571 L-Threonine + 0.23515 Hexadecanoate (n-C16:0) + 0.004061 Phosphatidylethanolamine (dihexadecanoyl, n-C16:0) + 0.034837 Octadecanoate (n-C18:0) + 0.095802 10-methylstearic acid + 0.058352 Hexacosanoate n C260 C26H51O2 + 0.012193 Tetradecanoate (n-C14:0) + 0.01094 Hexadecenoate (n-C16:1) + 0.009849 Octadecenoate (n-C18:1) + 0.015676 Arachidic acid + 0.0001 GDP-D-mannose + 0.001266 Phosphatidylinositol mannoside penta-mannose (tuberculosis) + 0.001154 Phosphatidylinositol mannoside hexa-mannose (tuberculosis) + 0.001488 Acyl phosphatidylinositol mannoside di-mannose (tuberculosis) + 0.001335 Acyl phosphatidylinositol mannoside tri-mannose (tuberculosis) + 0.001211 Acyl phosphatidylinositol mannoside tetra-mannose (tuberculosis) + 0.001573 Phosphatidylinositol mannoside tri-mannose (tuberculosis) + 0.001681 Acyl phosphatidylinositol mannoside (tuberculosis) + 0.001274 Di-acyl phosphatidylinositol mannoside di-mannose (tuberculosis) + 0.00724 1,2-dihexadecanoyl-sn-glycerol 3-phosphate + 0.001251 Penta-acyl trehalose + 0.001106 Tetramycolyl hexaarabinoside (tdm1 + tdm2 +tre) (Mtb) + 0.0011 Tetramycolyl hexaarabinoside (tdm1 + tdm3 + tre) (Mtb) + 0.001104 Tetramycolyl hexaarabinoside (tdm1 + tdm4 + tre) (Mtb) + 0.001097 Tetramycolyl hexaarabinoside (tdm2 + tdm3 + tre) (Mtb) + 0.33581 Glycine + 0.006798 1,2-sn-glycerol 3-phosphate pa160190 + 0.006407 1,2-sn-glycerol 3-phosphate + 0.25095 CMP C9H12N3O8P + 0.00613 Phosphatidylglycerol (hexadecanoyl, methylstearoyl) + 0.005859 Cardiolipin (dihexadecanoyl, dimethylstearoyl) + 0.074917 L-Histidine + 0.03909 L-Lysine + 0.0064 Hydroxyphthioceranoyl-CoA + 0.006453 Phenol palmitic acid + 0.00784 Methyl behenic acid + 0.006487 Phosphatidylglycerol (dihexadecanoyl, n-C16:0) + 0.00581 Phosphatidylglycerol (dimethylstearoyl, C19:0) + 0.001176 Tetra-acyl trehalose + 0.006491 Alpha,alpha'-Trehalose 6-phosphate + 0.006474 Trehalose 2 sulfate + 0.0295 C78-alpha-mycolate-PP + 0.0194 DGTP C10H12N5O13P3 + 0.003492 DAMP C10H12N5O6P + 0.0194 DCTP C9H12N3O13P3 + 0.0102 DATP C10H12N5O12P3 + 0.048102 L-Phenylalanine + 0.020124 L-Tryptophan + 0.0008 Iron (Fe3+) + 0.021723 D-Ribose + 0.001008 Undecaprenyl-diphospho-N-acetylmuramoyl-(N-acetylglucosamine)-L-alanyl-D-glutamyl-L-lysyl-D-alanyl-D-alanine + 0.001008 Undecaprenyl-diphospho-N-acetylmuramoyl-(N-acetylglucosamine)-L-alanyl-gamma-D-glutamyl-L-lysyl-D-alanyl-D-alanine + 0.000986 Undecaprenyl-diphospho-N-acetylmuramoyl-(N-acetylglucosamine)-L-ala-D-glu-meso-2,6-diaminopimeloyl-D-ala-D-ala + 0.01885 Peptidoglycan subunit (for Mycobacterium tuberculosis) 1 + 0.01885 Peptidoglycan subunit (for Mycobacterium tuberculosis) 2 + 0.000977 Undecaprenyl-diphospho-N-glycolylmuramoyl-(N-acetylglucosamine)-L-ala-D-glu-meso-2,6-diaminopimeloyl-D-ala-D-ala + 0.0131 Mycothiol (reduced) + 0.2352 1,4-alpha-D-glucan + 0.2352 Glycogen C6H10O5 + 0.087731 L-Isoleucine + 0.20471 L-Leucine + 0.20583 L-Valine => 60 H+ + 60 ADP C10H12N5O10P2 + 60 Phosphate  (cytoplasm)

4. BIOMASS_2 Including Universal Cofactors (Xavier et al., 2017)
   0.090007 L-Glutamate + 60 H2O H2O + 0.0152 Nicotinamide adenine dinucleotide + 0.40596 L-Alanine + 0.12042 L-Arginine + 60 ATP C10H12N5O13P3 + 0.12031 L-Aspartate + 0.13903 AMP C10H12N5O7P + 0.047699 L-Asparagine + 0.05812 L-Glutamine + 0.022 L-Cysteine + 0.0136 Nicotinamide adenine dinucleotide phosphate + 0.0132 Coenzyme A + 0.23018 N-Acetyl-D-glucosamine 1-phosphate + 0.0088 UTP C9H11N2O15P3 + 0.0184 Glycerol + 0.16315 D-Glucose + 0.095065 D-Mannose + 0.00797 Trehalose + 0.031756 L-Tyrosine + 0.002793 UDP-N-acetylmuramate + 0.0102 DTTP C10H13N2O14P3 + 0.001403 Phosphatidylinositol mannoside tetra-mannose (tuberculosis) + 0.000731 Arabinan-arabinofuranose-galactofuranosyl(30)-rhamanosyl-N-acetylglucosamyl-undecaprenyl diphosphate (M tb) + 0.13803 L-Proline + 0.0129 Flavin adenine dinucleotide oxidized + 0.0008 Oxidized ferredoxin + 0.0008 Reduced ferredoxin + 0.0118 Menaquinol 8 + 0.0168 GTP C10H12N5O14P3 + 0.0008 Fe2+ mitochondria + 1e-06 Adenosylcobalamin + 0.24365 GMP C10H12N5O8P + 0.0347 S-Adenosyl-L-methionine + 2e-06 Biotin + 0.0222 FMN C17H19N4O9P + 1e-06 5-Formyltetrahydrofolate + 0.0168 CTP C9H12N3O14P3 + 0.0008 Siroheme C42H36FeN4O16 + 0.0008 Thiamine diphosphate + 0.034889 L-Methionine + 0.000223 Pyridoxal 5'-phosphate + 0.0008 Heme O C49H56FeN4O5 + 0.0008 Heme A C49H55FeN4O6 + 0.2326 L-Serine + 0.0008 5,6,7,8-Tetrahydrofolate + 0.13571 L-Threonine + 0.23515 Hexadecanoate (n-C16:0) + 0.004061 Phosphatidylethanolamine (dihexadecanoyl, n-C16:0) + 0.034837 Octadecanoate (n-C18:0) + 0.095802 10-methylstearic acid + 0.058352 Hexacosanoate n C260 C26H51O2 + 0.012193 Tetradecanoate (n-C14:0) + 0.01094 Hexadecenoate (n-C16:1) + 0.009849 Octadecenoate (n-C18:1) + 0.015676 Arachidic acid + 0.0001 GDP-D-mannose + 0.001266 Phosphatidylinositol mannoside penta-mannose (tuberculosis) + 0.001154 Phosphatidylinositol mannoside hexa-mannose (tuberculosis) + 0.001488 Acyl phosphatidylinositol mannoside di-mannose (tuberculosis) + 0.001335 Acyl phosphatidylinositol mannoside tri-mannose (tuberculosis) + 0.001211 Acyl phosphatidylinositol mannoside tetra-mannose (tuberculosis) + 0.001573 Phosphatidylinositol mannoside tri-mannose (tuberculosis) + 0.001681 Acyl phosphatidylinositol mannoside (tuberculosis) + 0.001274 Di-acyl phosphatidylinositol mannoside di-mannose (tuberculosis) + 0.00724 1,2-dihexadecanoyl-sn-glycerol 3-phosphate + 0.001251 Penta-acyl trehalose + 0.001106 Tetramycolyl hexaarabinoside (tdm1 + tdm2 +tre) (Mtb) + 0.0011 Tetramycolyl hexaarabinoside (tdm1 + tdm3 + tre) (Mtb) + 0.001104 Tetramycolyl hexaarabinoside (tdm1 + tdm4 + tre) (Mtb) + 0.001097 Tetramycolyl hexaarabinoside (tdm2 + tdm3 + tre) (Mtb) + 1e-06 7,8-Dihydrofolate + 0.33581 Glycine + 0.006798 1,2-sn-glycerol 3-phosphate pa160190 + 0.006407 1,2-sn-glycerol 3-phosphate + 0.25095 CMP C9H12N3O8P + 0.00613 Phosphatidylglycerol (hexadecanoyl, methylstearoyl) + 0.005859 Cardiolipin (dihexadecanoyl, dimethylstearoyl) + 0.074917 L-Histidine + 0.03909 L-Lysine + 0.0064 Hydroxyphthioceranoyl-CoA + 0.006453 Phenol palmitic acid + 0.00784 Methyl behenic acid + 0.006487 Phosphatidylglycerol (dihexadecanoyl, n-C16:0) + 0.00581 Phosphatidylglycerol (dimethylstearoyl, C19:0) + 0.001176 Tetra-acyl trehalose + 0.006491 Alpha,alpha'-Trehalose 6-phosphate + 0.006474 Trehalose 2 sulfate + 0.0295 C78-alpha-mycolate-PP + 0.0194 DGTP C10H12N5O13P3 + 0.003492 DAMP C10H12N5O6P + 0.0194 DCTP C9H12N3O13P3 + 0.0102 DATP C10H12N5O12P3 + 0.048102 L-Phenylalanine + 0.020124 L-Tryptophan + 0.0008 Iron (Fe3+) + 1e-06 Quinolinate + 0.021723 D-Ribose + 0.001008 Undecaprenyl-diphospho-N-acetylmuramoyl-(N-acetylglucosamine)-L-alanyl-D-glutamyl-L-lysyl-D-alanyl-D-alanine + 0.001008 Undecaprenyl-diphospho-N-acetylmuramoyl-(N-acetylglucosamine)-L-alanyl-gamma-D-glutamyl-L-lysyl-D-alanyl-D-alanine + 0.000986 Undecaprenyl-diphospho-N-acetylmuramoyl-(N-acetylglucosamine)-L-ala-D-glu-meso-2,6-diaminopimeloyl-D-ala-D-ala + 0.01885 Peptidoglycan subunit (for Mycobacterium tuberculosis) 1 + 0.01885 Peptidoglycan subunit (for Mycobacterium tuberculosis) 2 + 0.000977 Undecaprenyl-diphospho-N-glycolylmuramoyl-(N-acetylglucosamine)-L-ala-D-glu-meso-2,6-diaminopimeloyl-D-ala-D-ala + 0.0131 Mycothiol (reduced) + 0.2352 1,4-alpha-D-glucan + 0.2352 Glycogen C6H10O5 + 0.087731 L-Isoleucine + 1e-06 Potassium + 0.20471 L-Leucine + 1e-06 Sodium + 0.20583 L-Valine => 60 H+ + 60 ADP C10H12N5O10P2 + 60 Phosphate  (cytoplasm)